Cardiolipin Biosynthesis CL(18:0/18:1(11Z)/18:1(11Z)/22:6(4Z,7Z,10Z,13Z,16Z,19Z)) (SMP0028119, PW028996)

Organism: Homo sapiens
Category: Metabolic

Description
Cardiolipin (CL) is an important component of the inner mitochondrial membrane where it constitutes about 20% of the total lipid composition. It is essential for the optimal function of numerous enzymes that are involved in mitochondrial energy metabolism. (Wikipedia) Cardiolipin biosynthesis occurs mainly in the mitochondria, but there also exists an alternative synthesis route for CDP-diacylglycerol that takes place in the endoplasmic reticulum. This second route may supplement this pathway. All membrane-localized enzymes are coloured dark green in the image. First, dihydroxyacetone phosphate (or glycerone phosphate) from glycolysis is used by the cytosolic enzyme glycerol-3-phosphate dehydrogenase [NAD(+)] to synthesize sn-glycerol 3-phosphate. Second, the mitochondrial outer membrane enzyme glycerol-3-phosphate acyltransferase esterifies an acyl-group to the sn-1 position of sn-glycerol 3-phosphate to form 1-acyl-sn-glycerol 3-phosphate (lysophosphatidic acid or LPA). Third, the enzyme 1-acyl-sn-glycerol-3-phosphate acyltransferase converts LPA into phosphatidic acid (PA or 1,2-diacyl-sn-glycerol 3-phosphate) by esterifying an acyl-group to the sn-2 position of the glycerol backbone. PA is then transferred to the inner mitochondrial membrane to continue cardiolipin synthesis. Fourth, magnesium-dependent phosphatidate cytidylyltransferase catalyzes the conversion of PA into CDP-diacylglycerol. Fifth, CDP-diacylglycerol--glycerol-3-phosphate 3-phosphatidyltransferase synthesizes phosphatidylglycerophosphate (PGP). Sixth, phosphatidylglycerophosphatase and protein-tyrosine phosphatase dephosphorylates PGP to form phosphatidylglycerol (PG). Last, cardiolipin synthase catalyzes the synthesis of cardiolipin by transferring a phosphatidyl group from a second CDP-diacylglycerol to PG. It requires a divalent metal cation cofactor.

Reactions
1. NADH + Dihydroxyacetone phosphate + Hydrogen Ion => NAD + Glycerol 3-phosphate; catalyst: Glycerol-3-phosphate dehydrogenase [NAD(+)], cytoplasmic (GPD1)
2. Stearoyl-CoA + Glycerol 3-phosphate => Coenzyme A + LPA(18:0/0:0); catalyst: Glycerol-3-phosphate acyltransferase 1, mitochondrial (GPAM)
3. LPA(18:0/0:0) + cis-Vaccenoyl-CoA => Coenzyme A + PA(18:0/18:1(11Z)); catalyst: 1-acyl-sn-glycerol-3-phosphate acyltransferase epsilon (AGPAT5)
4. Cytidine triphosphate + PA(18:0/18:1(11Z)) => CDP-DG(18:0/18:1(11Z)) + Pyrophosphate; catalyst: Phosphatidate cytidylyltransferase 2 (CDS2); EC 2.7.7.41
5. CDP-DG(18:0/18:1(11Z)) + Glycerol 3-phosphate => Cytidine monophosphate + PGP(18:0/18:1(11Z)); catalyst: CDP-diacylglycerol--glycerol-3-phosphate 3-phosphatidyltransferase, mitochondrial (PGS1); EC 2.7.8.5
6. Water + PGP(18:0/18:1(11Z)) => PG(18:0/18:1(11Z)) + Phosphate; catalyst: Phosphatidylglycerophosphatase and protein-tyrosine phosphatase 1 (PTPMT1)
7. PG(18:0/18:1(11Z)) + CDP-DG(18:1(11Z)/22:6(4Z,7Z,10Z,13Z,16Z,19Z)) => Cytidine monophosphate + CL(18:0/18:1(11Z)/18:1(11Z)/22:6(4Z,7Z,10Z,13Z,16Z,19Z)); catalyst: Cardiolipin synthase (CRLS1)

Linked pathways
Glycolysis via Dihydroxyacetone phosphate

Proteins
Phosphatidate cytidylyltransferase 2 (CDS2, O95674); Cardiolipin synthase (CRLS1, Q9UJA2); CDP-diacylglycerol--glycerol-3-phosphate 3-phosphatidyltransferase, mitochondrial (PGS1, Q32NB8); Glycerol-3-phosphate acyltransferase 1, mitochondrial (GPAM, Q9HCL2); Glycerol-3-phosphate dehydrogenase [NAD(+)], cytoplasmic (GPD1, P21695); Phosphatidylglycerophosphatase and protein-tyrosine phosphatase 1 (PTPMT1, Q8WUK0); 1-acyl-sn-glycerol-3-phosphate acyltransferase epsilon (AGPAT5, Q9NUQ2)

Metabolites
CDP-DG(18:0/18:1(11Z)); CDP-DG(18:1(11Z)/22:6(4Z,7Z,10Z,13Z,16Z,19Z)); CL(18:0/18:1(11Z)/18:1(11Z)/22:6(4Z,7Z,10Z,13Z,16Z,19Z)); Coenzyme A; Cytidine monophosphate; Cytidine triphosphate; Dihydroxyacetone phosphate; Glycerol 3-phosphate; Hydrogen Ion; LPA(18:0/0:0); NAD; NADH; PA(18:0/18:1(11Z)); PG(18:0/18:1(11Z)); PGP(18:0/18:1(11Z)); Phosphate; Pyrophosphate; Stearoyl-CoA; Water; cis-Vaccenoyl-CoA

References
PMID 16678169, PMID 21173190, PMID 22409430, PMID 18238778, PMID 16460752, PMID 24549054, PMID 7772607, PMID 14702039, PMID 17974005